Transport in an organism or community that the file does not name (part 1 of 3)
Subsystem of community_ESG (SophiaSantos/DesignOptimizationMicrobialCommunities), a genome-scale metabolic model of an organism or community that the file does not name. It holds 383 reactions.
The model file names no subsystems; reactions are grouped by the subsystem or pathway that their identifiers have in BiGG, VMH, KEGG or MetaCyc, so a group may be only a fragment of its pathway.

reaction | equation | compartment | EC | gene rule | PMID
Drain to L-Threonine (damyloliticus) | L-Threonine (damyloliticus) [extracellular (damyloliticus)] <=> L-Threonine (pool) [common pool] | several | - | - | -
Drain to L-Threonine (paerophilum) | L-Threonine (paerophilum) [extracellular (paerophilum)] <=> L-Threonine (pool) [common pool] | several | - | - | -
Drain to thr__L_L-Threonine_C4H9NO3 (sazorense) | L-Threonine (sazorense) [extracellular (sazorense)] <=> L-Threonine (pool) [common pool] | several | - | - | -
1.0 Glycine (extr) + 1.0 H+ (extr) => 1.0 Glycine (cytop) + 1.0 H+ (cytop) (damyloliticus) | H+ (damyloliticus) [extracellular (damyloliticus)] + Glycine (damyloliticus) [extracellular (damyloliticus)] => Glycine (damyloliticus) [cytoplasmic (damyloliticus)] + H+ (damyloliticus) [cytoplasmic (damyloliticus)] | several | - | - | -
Ubiquinol (cytop) + 4 H+ (cytop) + Ferricytochrome c (cytop) => Ubiquinone (cytop) + 6 H+ (pmf_) + Ferrocytochrome c (cytop) (damyloliticus) | Ubiquinol (damyloliticus) [cytoplasmic (damyloliticus)] + Ferricytochrome c (damyloliticus) [cytoplasmic (damyloliticus)] + 4 H+ (damyloliticus) [cytoplasmic (damyloliticus)] => Ferrocytochrome c (damyloliticus) [cytoplasmic (damyloliticus)] + 6 H+ (damyloliticus) [PMF (damyloliticus)] + Ubiquinone (damyloliticus) [cytoplasmic (damyloliticus)] | several | - | - | -
Sulfur (cytop) + 6 H+ (cytop) + 4 Ferrocytochrome c (cytop) => 4 H+ (pmf_) + 4 Ferricytochrome c (cytop) + Hydrogen sulfide (cytop) (damyloliticus) | 4 Ferrocytochrome c (damyloliticus) [cytoplasmic (damyloliticus)] + 6 H+ (damyloliticus) [cytoplasmic (damyloliticus)] + Sulfur (damyloliticus) [cytoplasmic (damyloliticus)] => 4 Ferricytochrome c (damyloliticus) [cytoplasmic (damyloliticus)] + 4 H+ (damyloliticus) [PMF (damyloliticus)] + Hydrogen sulfide (damyloliticus) [cytoplasmic (damyloliticus)] | several | - | - | -
Hydrogen sulfide (extr) <=> Hydrogen sulfide (cytop) (damyloliticus) | Hydrogen sulfide (damyloliticus) [extracellular (damyloliticus)] <=> Hydrogen sulfide (damyloliticus) [cytoplasmic (damyloliticus)] | several | - | - | -
Orthophosphate (cytop) + ADP (cytop) + 6 H+ (pmf_) <=> ATP (cytop) + H2O (cytop) + 6 H+ (cytop) (damyloliticus) | ADP (damyloliticus) [cytoplasmic (damyloliticus)] + 6 H+ (damyloliticus) [PMF (damyloliticus)] + Orthophosphate (damyloliticus) [cytoplasmic (damyloliticus)] <=> ATP (damyloliticus) [cytoplasmic (damyloliticus)] + H2O (damyloliticus) [cytoplasmic (damyloliticus)] + 6 H+ (damyloliticus) [cytoplasmic (damyloliticus)] | several | - | - | -
H+ (extr) <=> H+ (cytop) (damyloliticus) | H+ (damyloliticus) [extracellular (damyloliticus)] <=> H+ (damyloliticus) [cytoplasmic (damyloliticus)] | several | - | - | -
NADH (cytop) + Ubiquinone (cytop) + 4 H+ (cytop) => NAD+ (cytop) + Ubiquinol (cytop) + 3 H+ (pmf_) (damyloliticus) | NADH (damyloliticus) [cytoplasmic (damyloliticus)] + Ubiquinone (damyloliticus) [cytoplasmic (damyloliticus)] + 4 H+ (damyloliticus) [cytoplasmic (damyloliticus)] => Ubiquinol (damyloliticus) [cytoplasmic (damyloliticus)] + 3 H+ (damyloliticus) [PMF (damyloliticus)] + NAD+ (damyloliticus) [cytoplasmic (damyloliticus)] | several | - | - | -
Drain to H+ (damyloliticus) | H+ (damyloliticus) [extracellular (damyloliticus)] <=> H+ (pool) [common pool] | several | - | - | -
Drain to H+ (paerophilum) | H+ (paerophilum) [extracellular (paerophilum)] <=> H+ (pool) [common pool] | several | - | - | -
Drain to h_H+_H (sazorense) | H+ (sazorense) [extracellular (sazorense)] <=> H+ (pool) [common pool] | several | - | - | -
Drain to Sulfur (damyloliticus) | Sulfur (damyloliticus) [extracellular (damyloliticus)] <=> Sulfur (pool) [common pool] | several | - | - | -
Drain to s_Sulfur_S (sazorense) | Sulfur (sazorense) [extracellular (sazorense)] <=> Sulfur (pool) [common pool] | several | - | - | -
0.1 e-Cofactor + 0.034 e-DNA + 0.61 e-Protein + 0.227 e-RNA + 0.1 e-Carbohydrate + 0.1 e-Lipid => 1 e-Biomass (damyloliticus) | 0.1 e-Carbohydrate (damyloliticus) [cytoplasmic (damyloliticus)] + 0.227 e-RNA (damyloliticus) [cytoplasmic (damyloliticus)] + 0.1 e-Lipid (damyloliticus) [cytoplasmic (damyloliticus)] + 0.1 e-Cofactor (damyloliticus) [cytoplasmic (damyloliticus)] + 0.034 e-DNA (damyloliticus) [cytoplasmic (damyloliticus)] + 0.61 e-Protein (damyloliticus) [cytoplasmic (damyloliticus)] => e-Biomass (damyloliticus) [cytoplasmic (damyloliticus)] + Framed biomass (damyloliticus) [common pool] | several | - | - | -
1.0 Glycine (extr) => 1.0 Glycine (cytop) (damyloliticus) | Glycine (damyloliticus) [extracellular (damyloliticus)] => Glycine (damyloliticus) [cytoplasmic (damyloliticus)] | several | - | - | -
1.0 L-Histidine (extr) => 1.0 L-Histidine (cytop) (damyloliticus) | L-Histidine (damyloliticus) [extracellular (damyloliticus)] => L-Histidine (damyloliticus) [cytoplasmic (damyloliticus)] | several | - | - | -
Drain to H2O (damyloliticus) | H2O (damyloliticus) [extracellular (damyloliticus)] <=> H2O (pool) [common pool] | several | - | - | -
1.0 L-Alanine (extr) => 1.0 L-Alanine (cytop) (damyloliticus) | L-Alanine (damyloliticus) [extracellular (damyloliticus)] => L-Alanine (damyloliticus) [cytoplasmic (damyloliticus)] | several | - | - | -
1.0 L-Tryptophan (extr) => 1.0 L-Tryptophan (cytop) (damyloliticus) | L-Tryptophan (damyloliticus) [extracellular (damyloliticus)] => L-Tryptophan (damyloliticus) [cytoplasmic (damyloliticus)] | several | - | - | -
Drain to L-Leucine (damyloliticus) | L-Leucine (damyloliticus) [extracellular (damyloliticus)] <=> L-Leucine (pool) [common pool] | several | - | - | -
Drain to L-Leucine (paerophilum) | L-Leucine (paerophilum) [extracellular (paerophilum)] <=> L-Leucine (pool) [common pool] | several | - | - | -
Drain to leu__L_L-Leucine_C6H13NO2 (sazorense) | L-Leucine (sazorense) [extracellular (sazorense)] <=> L-Leucine (pool) [common pool] | several | - | - | -
1.0 L-Aspartate (extr) => 1.0 L-Aspartate (cytop) (damyloliticus) | L-Aspartate (damyloliticus) [extracellular (damyloliticus)] => L-Aspartate (damyloliticus) [cytoplasmic (damyloliticus)] | several | - | - | -
Drain to L-Aspartate (damyloliticus) | L-Aspartate (damyloliticus) [extracellular (damyloliticus)] <=> L-Aspartate (pool) [common pool] | several | - | - | -
Drain to L-Aspartate (paerophilum) | L-Aspartate (paerophilum) [extracellular (paerophilum)] <=> L-Aspartate (pool) [common pool] | several | - | - | -
Drain to asp__L_L-Aspartate_C4H7NO4 (sazorense) | L-Aspartate (sazorense) [extracellular (sazorense)] <=> L-Aspartate (pool) [common pool] | several | - | - | -
Drain to L-Asparagine (damyloliticus) | L-Asparagine (damyloliticus) [extracellular (damyloliticus)] <=> L-Asparagine (pool) [common pool] | several | - | - | -
Drain to L-Asparagine (paerophilum) | L-Asparagine (paerophilum) [extracellular (paerophilum)] <=> L-Asparagine (pool) [common pool] | several | - | - | -
Drain to asn__L_L-Asparagine_C4H8N2O3 (sazorense) | L-Asparagine (sazorense) [extracellular (sazorense)] <=> L-Asparagine (pool) [common pool] | several | - | - | -
H2O (extr) <=> H2O (cytop) (damyloliticus) | H2O (damyloliticus) [extracellular (damyloliticus)] <=> H2O (damyloliticus) [cytoplasmic (damyloliticus)] | several | - | - | -
Drain to L-Glutamate (damyloliticus) | L-Glutamate (damyloliticus) [extracellular (damyloliticus)] <=> L-Glutamate (pool) [common pool] | several | - | - | -
Drain to L-Glutamate (paerophilum) | L-Glutamate (paerophilum) [extracellular (paerophilum)] <=> L-Glutamate (pool) [common pool] | several | - | - | -
Drain to glu__L_L-Glutamate_C5H9NO4 (sazorense) | L-Glutamate (sazorense) [extracellular (sazorense)] <=> L-Glutamate (pool) [common pool] | several | - | - | -
1.0 Cellulose (extr) <=> 1.0 Cellulose (cytop) (damyloliticus) | Cellulose (damyloliticus) [extracellular (damyloliticus)] <=> Cellulose (damyloliticus) [cytoplasmic (damyloliticus)] | several | - | - | -
Drain to L-Phenylalanine (damyloliticus) | L-Phenylalanine (damyloliticus) [extracellular (damyloliticus)] <=> L-Phenylalanine (pool) [common pool] | several | - | - | -
Drain to L-Phenylalanine (paerophilum) | L-Phenylalanine (paerophilum) [extracellular (paerophilum)] <=> L-Phenylalanine (pool) [common pool] | several | - | - | -
Drain to phe__L_L-Phenylalanine_C9H11NO2 (sazorense) | L-Phenylalanine (sazorense) [extracellular (sazorense)] <=> L-Phenylalanine (pool) [common pool] | several | - | - | -
Sulfur (extr) <=> Sulfur (cytop) (damyloliticus) | Sulfur (damyloliticus) [extracellular (damyloliticus)] <=> Sulfur (damyloliticus) [cytoplasmic (damyloliticus)] | several | - | - | -
Drain to L-Tryptophan (damyloliticus) | L-Tryptophan (damyloliticus) [extracellular (damyloliticus)] <=> L-Tryptophan (pool) [common pool] | several | - | - | -
Drain to L-Tryptophan (paerophilum) | L-Tryptophan (paerophilum) [extracellular (paerophilum)] <=> L-Tryptophan (pool) [common pool] | several | - | - | -
Drain to trp__L_L-Tryptophan_C11H12N2O2 (sazorense) | L-Tryptophan (sazorense) [extracellular (sazorense)] <=> L-Tryptophan (pool) [common pool] | several | - | - | -
Riboflavin (extr) <=> Riboflavin (cytop) (damyloliticus) | Riboflavin (damyloliticus) [extracellular (damyloliticus)] <=> Riboflavin (damyloliticus) [cytoplasmic (damyloliticus)] | several | - | - | -
Drain to L-Glutamine (damyloliticus) | L-Glutamine (damyloliticus) [extracellular (damyloliticus)] <=> L-Glutamine (pool) [common pool] | several | - | - | -
Drain to L-Glutamine (paerophilum) | L-Glutamine (paerophilum) [extracellular (paerophilum)] <=> L-Glutamine (pool) [common pool] | several | - | - | -
Drain to gln__L_L-Glutamine_C5H10N2O3 (sazorense) | L-Glutamine (sazorense) [extracellular (sazorense)] <=> L-Glutamine (pool) [common pool] | several | - | - | -
1.0 L-Threonine (extr) => 1.0 L-Threonine (cytop) (damyloliticus) | L-Threonine (damyloliticus) [extracellular (damyloliticus)] => L-Threonine (damyloliticus) [cytoplasmic (damyloliticus)] | several | - | - | -
1.0 L-Serine (extr) => 1.0 L-Serine (cytop) (damyloliticus) | L-Serine (damyloliticus) [extracellular (damyloliticus)] => L-Serine (damyloliticus) [cytoplasmic (damyloliticus)] | several | - | - | -
Nicotinate (extr) <=> Nicotinate (cytop) (damyloliticus) | Nicotinate (damyloliticus) [extracellular (damyloliticus)] <=> Nicotinate (damyloliticus) [cytoplasmic (damyloliticus)] | several | - | - | -
1.0 L-Cysteine (extr) => 1.0 L-Cysteine (cytop) (damyloliticus) | L-Cysteine (damyloliticus) [extracellular (damyloliticus)] => L-Cysteine (damyloliticus) [cytoplasmic (damyloliticus)] | several | - | - | -
Drain to L-Isoleucine (damyloliticus) | L-Isoleucine (damyloliticus) [extracellular (damyloliticus)] <=> L-Isoleucine (pool) [common pool] | several | - | - | -
Drain to L-Isoleucine (paerophilum) | L-Isoleucine (paerophilum) [extracellular (paerophilum)] <=> L-Isoleucine (pool) [common pool] | several | - | - | -
Drain to ile__L_L-Isoleucine_C6H13NO2 (sazorense) | L-Isoleucine (sazorense) [extracellular (sazorense)] <=> L-Isoleucine (pool) [common pool] | several | - | - | -
Drain to alpha-D-Glucose (damyloliticus) | alpha-D-Glucose (damyloliticus) [extracellular (damyloliticus)] <=> alpha-D-Glucose (pool) [common pool] | several | - | - | -
Drain to alpha-D-Glucose (paerophilum) | alpha-D-Glucose (paerophilum) [extracellular (paerophilum)] <=> alpha-D-Glucose (pool) [common pool] | several | - | - | -
1.0 L-Lysine (extr) => 1.0 L-Lysine (cytop) (damyloliticus) | L-Lysine (damyloliticus) [extracellular (damyloliticus)] => L-Lysine (damyloliticus) [cytoplasmic (damyloliticus)] | several | - | - | -
Ammonia (extr) <=> Ammonia (cytop) (damyloliticus) | Ammonia (damyloliticus) [extracellular (damyloliticus)] <=> Ammonia (damyloliticus) [cytoplasmic (damyloliticus)] | several | - | - | -
1.0 L-Alanine (extr) + 1.0 H+ (extr) => 1.0 L-Alanine (cytop) + 1.0 H+ (cytop) (damyloliticus) | L-Alanine (damyloliticus) [extracellular (damyloliticus)] + H+ (damyloliticus) [extracellular (damyloliticus)] => L-Alanine (damyloliticus) [cytoplasmic (damyloliticus)] + H+ (damyloliticus) [cytoplasmic (damyloliticus)] | several | - | - | -
1.0 L-Tyrosine (extr) => 1.0 L-Tyrosine (cytop) (damyloliticus) | L-Tyrosine (damyloliticus) [extracellular (damyloliticus)] => L-Tyrosine (damyloliticus) [cytoplasmic (damyloliticus)] | several | - | - | -
1.0 L-Proline (extr) => 1.0 L-Proline (cytop) (damyloliticus) | L-Proline (damyloliticus) [extracellular (damyloliticus)] => L-Proline (damyloliticus) [cytoplasmic (damyloliticus)] | several | - | - | -
Drain to L-Alanine (damyloliticus) | L-Alanine (damyloliticus) [extracellular (damyloliticus)] <=> L-Alanine (pool) [common pool] | several | - | - | -
Drain to L-Alanine (paerophilum) | L-Alanine (paerophilum) [extracellular (paerophilum)] <=> L-Alanine (pool) [common pool] | several | - | - | -
Drain to ala__L_L-Alanine_C3H7NO2 (sazorense) | L-Alanine (sazorense) [extracellular (sazorense)] <=> L-Alanine (pool) [common pool] | several | - | - | -
1.0 L-Leucine (extr) => 1.0 L-Leucine (cytop) (damyloliticus) | L-Leucine (damyloliticus) [extracellular (damyloliticus)] => L-Leucine (damyloliticus) [cytoplasmic (damyloliticus)] | several | - | - | -
1.0 L-Aspartate (extr) + 4.0 H+ (extr) => 1.0 L-Aspartate (cytop) + 4.0 H+ (cytop) (damyloliticus) | L-Aspartate (damyloliticus) [extracellular (damyloliticus)] + 4 H+ (damyloliticus) [extracellular (damyloliticus)] => L-Aspartate (damyloliticus) [cytoplasmic (damyloliticus)] + 4 H+ (damyloliticus) [cytoplasmic (damyloliticus)] | several | - | - | -
Drain to Cellulose (damyloliticus) | Cellulose (damyloliticus) [extracellular (damyloliticus)] <=> Cellulose (pool) [common pool] | several | - | - | -
Drain to C00760_Cellulose_C24H40O20 (sazorense) | Cellulose (sazorense) [extracellular (sazorense)] <=> Cellulose (pool) [common pool] | several | - | - | -
Drain to CO2 (damyloliticus) | CO2 (damyloliticus) [extracellular (damyloliticus)] <=> CO2 (pool) [common pool] | several | - | - | -
Drain to L-Serine (damyloliticus) | L-Serine (damyloliticus) [extracellular (damyloliticus)] <=> L-Serine (pool) [common pool] | several | - | - | -
Drain to L-Serine (paerophilum) | L-Serine (paerophilum) [extracellular (paerophilum)] <=> L-Serine (pool) [common pool] | several | - | - | -
Drain to ser__L_L-Serine_C3H7NO3 (sazorense) | L-Serine (sazorense) [extracellular (sazorense)] <=> L-Serine (pool) [common pool] | several | - | - | -
D-Fructose (extr) <=> D-Fructose (cytop) (damyloliticus) | D-Fructose (damyloliticus) [extracellular (damyloliticus)] <=> D-Fructose (damyloliticus) [cytoplasmic (damyloliticus)] | several | - | - | -
Drain to Hydrogen sulfide (damyloliticus) | Hydrogen sulfide (damyloliticus) [extracellular (damyloliticus)] <=> Hydrogen sulfide (pool) [common pool] | several | - | - | -
Drain to Hydrogen sulfide (paerophilum) | Hydrogen sulfide (paerophilum) [extracellular (paerophilum)] <=> Hydrogen sulfide (pool) [common pool] | several | - | - | -
Drain to h2s_Hydrogen sulfide_H2S (sazorense) | Hydrogen sulfide (sazorense) [extracellular (sazorense)] <=> Hydrogen sulfide (pool) [common pool] | several | - | - | -
Drain to L-Cysteine (damyloliticus) | L-Cysteine (damyloliticus) [extracellular (damyloliticus)] <=> L-Cysteine (pool) [common pool] | several | - | - | -
Drain to L-Cysteine (paerophilum) | L-Cysteine (paerophilum) [extracellular (paerophilum)] <=> L-Cysteine (pool) [common pool] | several | - | - | -
Drain to cys__L_L-Cysteine_C3H7NO2S (sazorense) | L-Cysteine (sazorense) [extracellular (sazorense)] <=> L-Cysteine (pool) [common pool] | several | - | - | -
alpha-D-Glucose (extr) <=> alpha-D-Glucose (cytop) (damyloliticus) | alpha-D-Glucose (damyloliticus) [extracellular (damyloliticus)] <=> alpha-D-Glucose (damyloliticus) [cytoplasmic (damyloliticus)] | several | - | - | -
Drain to L-Proline (damyloliticus) | L-Proline (damyloliticus) [extracellular (damyloliticus)] <=> L-Proline (pool) [common pool] | several | - | - | -
Drain to L-Proline (paerophilum) | L-Proline (paerophilum) [extracellular (paerophilum)] <=> L-Proline (pool) [common pool] | several | - | - | -
Drain to pro__L_L-Proline_C5H9NO2 (sazorense) | L-Proline (sazorense) [extracellular (sazorense)] <=> L-Proline (pool) [common pool] | several | - | - | -
Drain to L-Methionine (damyloliticus) | L-Methionine (damyloliticus) [extracellular (damyloliticus)] <=> L-Methionine (pool) [common pool] | several | - | - | -
Drain to L-Methionine (paerophilum) | L-Methionine (paerophilum) [extracellular (paerophilum)] <=> L-Methionine (pool) [common pool] | several | - | - | -
Drain to met__L_L-Methionine_C5H11NO2S (sazorense) | L-Methionine (sazorense) [extracellular (sazorense)] <=> L-Methionine (pool) [common pool] | several | - | - | -
1.0 L-Glutamate (extr) => 1.0 L-Glutamate (cytop) (damyloliticus) | L-Glutamate (damyloliticus) [extracellular (damyloliticus)] => L-Glutamate (damyloliticus) [cytoplasmic (damyloliticus)] | several | - | - | -
1.0 L-Glutamine (extr) => 1.0 L-Glutamine (cytop) (damyloliticus) | L-Glutamine (damyloliticus) [extracellular (damyloliticus)] => L-Glutamine (damyloliticus) [cytoplasmic (damyloliticus)] | several | - | - | -
Drain to L-Tyrosine (damyloliticus) | L-Tyrosine (damyloliticus) [extracellular (damyloliticus)] <=> L-Tyrosine (pool) [common pool] | several | - | - | -
Drain to L-Tyrosine (paerophilum) | L-Tyrosine (paerophilum) [extracellular (paerophilum)] <=> L-Tyrosine (pool) [common pool] | several | - | - | -
Drain to tyr__L_L-Tyrosine_C9H11NO3 (sazorense) | L-Tyrosine (sazorense) [extracellular (sazorense)] <=> L-Tyrosine (pool) [common pool] | several | - | - | -
Drain to Riboflavin (damyloliticus) | Riboflavin (damyloliticus) [extracellular (damyloliticus)] <=> Riboflavin (pool) [common pool] | several | - | - | -
Drain to Ammonia (damyloliticus) | Ammonia (damyloliticus) [extracellular (damyloliticus)] <=> Ammonia (pool) [common pool] | several | - | - | -
Drain to Ammonia (paerophilum) | Ammonia (paerophilum) [extracellular (paerophilum)] <=> Ammonia (pool) [common pool] | several | - | - | -
Drain to nh4_Ammonia_NH3 (sazorense) | Ammonia (sazorense) [extracellular (sazorense)] <=> Ammonia (pool) [common pool] | several | - | - | -
Drain to L-Arginine (damyloliticus) | L-Arginine (damyloliticus) [extracellular (damyloliticus)] <=> L-Arginine (pool) [common pool] | several | - | - | -
Drain to L-Arginine (paerophilum) | L-Arginine (paerophilum) [extracellular (paerophilum)] <=> L-Arginine (pool) [common pool] | several | - | - | -
Drain to arg__L_L-Arginine_C6H14N4O2 (sazorense) | L-Arginine (sazorense) [extracellular (sazorense)] <=> L-Arginine (pool) [common pool] | several | - | - | -
1.0 L-Asparagine (extr) => 1.0 L-Asparagine (cytop) (damyloliticus) | L-Asparagine (damyloliticus) [extracellular (damyloliticus)] => L-Asparagine (damyloliticus) [cytoplasmic (damyloliticus)] | several | - | - | -
Folate (extr) <=> Folate (cytop) (damyloliticus) | Folate (damyloliticus) [extracellular (damyloliticus)] <=> Folate (damyloliticus) [cytoplasmic (damyloliticus)] | several | - | - | -
1.0 L-Methionine (extr) => 1.0 L-Methionine (cytop) (damyloliticus) | L-Methionine (damyloliticus) [extracellular (damyloliticus)] => L-Methionine (damyloliticus) [cytoplasmic (damyloliticus)] | several | - | - | -
1.0 L-Isoleucine (extr) => 1.0 L-Isoleucine (cytop) (damyloliticus) | L-Isoleucine (damyloliticus) [extracellular (damyloliticus)] => L-Isoleucine (damyloliticus) [cytoplasmic (damyloliticus)] | several | - | - | -
Orthophosphate (extr) <=> Orthophosphate (cytop) (damyloliticus) | Orthophosphate (damyloliticus) [extracellular (damyloliticus)] <=> Orthophosphate (damyloliticus) [cytoplasmic (damyloliticus)] | several | - | - | -
Drain to Nicotinate (damyloliticus) | Nicotinate (damyloliticus) [extracellular (damyloliticus)] <=> Nicotinate (pool) [common pool] | several | - | - | -
1.0 L-Glutamine (extr) + 1.0 H+ (extr) => 1.0 H+ (cytop) + 1.0 L-Glutamine (cytop) (damyloliticus) | L-Glutamine (damyloliticus) [extracellular (damyloliticus)] + H+ (damyloliticus) [extracellular (damyloliticus)] => L-Glutamine (damyloliticus) [cytoplasmic (damyloliticus)] + H+ (damyloliticus) [cytoplasmic (damyloliticus)] | several | - | - | -
Drain to Glycine (damyloliticus) | Glycine (damyloliticus) [extracellular (damyloliticus)] <=> Glycine (pool) [common pool] | several | - | - | -
Drain to Glycine (paerophilum) | Glycine (paerophilum) [extracellular (paerophilum)] <=> Glycine (pool) [common pool] | several | - | - | -
Drain to gly_Glycine_C2H5NO2 (sazorense) | Glycine (sazorense) [extracellular (sazorense)] <=> Glycine (pool) [common pool] | several | - | - | -
Drain to Folate (damyloliticus) | Folate (damyloliticus) [extracellular (damyloliticus)] <=> Folate (pool) [common pool] | several | - | - | -
Drain to Folate (paerophilum) | Folate (paerophilum) [extracellular (paerophilum)] <=> Folate (pool) [common pool] | several | - | - | -
CO2 (extr) <=> CO2 (cytop) (damyloliticus) | CO2 (damyloliticus) [extracellular (damyloliticus)] <=> CO2 (damyloliticus) [cytoplasmic (damyloliticus)] | several | - | - | -
1.0 L-Glutamate (extr) + 4.0 H+ (extr) => 1.0 L-Glutamate (cytop) + 4.0 H+ (cytop) (damyloliticus) | L-Glutamate (damyloliticus) [extracellular (damyloliticus)] + 4 H+ (damyloliticus) [extracellular (damyloliticus)] => L-Glutamate (damyloliticus) [cytoplasmic (damyloliticus)] + 4 H+ (damyloliticus) [cytoplasmic (damyloliticus)] | several | - | - | -
Drain to D-Fructose (damyloliticus) | D-Fructose (damyloliticus) [extracellular (damyloliticus)] <=> D-Fructose (pool) [common pool] | several | - | - | -
1.0 L-Arginine (extr) => 1.0 L-Arginine (cytop) (damyloliticus) | L-Arginine (damyloliticus) [extracellular (damyloliticus)] => L-Arginine (damyloliticus) [cytoplasmic (damyloliticus)] | several | - | - | -
Drain to L-Histidine (damyloliticus) | L-Histidine (damyloliticus) [extracellular (damyloliticus)] <=> L-Histidine (pool) [common pool] | several | - | - | -
Drain to L-Histidine (paerophilum) | L-Histidine (paerophilum) [extracellular (paerophilum)] <=> L-Histidine (pool) [common pool] | several | - | - | -
Drain to his__L_L-Histidine_C6H9N3O2 (sazorense) | L-Histidine (sazorense) [extracellular (sazorense)] <=> L-Histidine (pool) [common pool] | several | - | - | -
1.0 L-Phenylalanine (extr) => 1.0 L-Phenylalanine (cytop) (damyloliticus) | L-Phenylalanine (damyloliticus) [extracellular (damyloliticus)] => L-Phenylalanine (damyloliticus) [cytoplasmic (damyloliticus)] | several | - | - | -
1.0 L-Valine (extr) => 1.0 L-Valine (cytop) (damyloliticus) | L-Valine (damyloliticus) [extracellular (damyloliticus)] => L-Valine (damyloliticus) [cytoplasmic (damyloliticus)] | several | - | - | -
Drain to L-Lysine (damyloliticus) | L-Lysine (damyloliticus) [extracellular (damyloliticus)] <=> L-Lysine (pool) [common pool] | several | - | - | -
Drain to L-Lysine (paerophilum) | L-Lysine (paerophilum) [extracellular (paerophilum)] <=> L-Lysine (pool) [common pool] | several | - | - | -
Drain to lys__L_L-Lysine_C6H14N2O2 (sazorense) | L-Lysine (sazorense) [extracellular (sazorense)] <=> L-Lysine (pool) [common pool] | several | - | - | -
Drain to L-Valine (damyloliticus) | L-Valine (damyloliticus) [extracellular (damyloliticus)] <=> L-Valine (pool) [common pool] | several | - | - | -
Drain to L-Valine (paerophilum) | L-Valine (paerophilum) [extracellular (paerophilum)] <=> L-Valine (pool) [common pool] | several | - | - | -
Drain to val__L_L-Valine_C5H11NO2 (sazorense) | L-Valine (sazorense) [extracellular (sazorense)] <=> L-Valine (pool) [common pool] | several | - | - | -
Drain to Orthophosphate (damyloliticus) | Orthophosphate (damyloliticus) [extracellular (damyloliticus)] <=> Orthophosphate (pool) [common pool] | several | - | - | -
Drain to Orthophosphate (paerophilum) | Orthophosphate (paerophilum) [extracellular (paerophilum)] <=> Orthophosphate (pool) [common pool] | several | - | - | -
Drain to pi_Orthophosphate_H3PO4 (sazorense) | Orthophosphate (sazorense) [extracellular (sazorense)] <=> Orthophosphate (pool) [common pool] | several | - | - | -
Nicotinamide (extr) => Nicotinamide (cytop) (paerophilum) | Nicotinamide (paerophilum) [extracellular (paerophilum)] => Nicotinamide (paerophilum) [cytoplasmic (paerophilum)] | several | - | - | -
Drain to Diphosphate (paerophilum) | Diphosphate (paerophilum) [extracellular (paerophilum)] <=> Diphosphate (pool) [common pool] | several | - | - | -
Drain to ppi_Diphosphate_H4P2O7 (sazorense) | Diphosphate (sazorense) [extracellular (sazorense)] <=> Diphosphate (pool) [common pool] | several | - | - | -
Folate (extr) <=> Folate (cytop) (paerophilum) | Folate (paerophilum) [extracellular (paerophilum)] <=> Folate (paerophilum) [cytoplasmic (paerophilum)] | several | - | - | -
Drain to Hydrogen (paerophilum) | Hydrogen (paerophilum) [extracellular (paerophilum)] <=> Hydrogen (pool) [common pool] | several | - | - | -
Drain to h2_Hydrogen_H2 (sazorense) | Hydrogen (sazorense) [extracellular (sazorense)] <=> Hydrogen (pool) [common pool] | several | - | - | -
Drain to H2O (paerophilum) | H2O (paerophilum) [extracellular (paerophilum)] <=> H2O (pool) [common pool] | several | - | - | -
Drain to Nitrate (paerophilum) | Nitrate (paerophilum) [extracellular (paerophilum)] <=> Nitrate (pool) [common pool] | several | - | - | -
Drain to Nitrite (paerophilum) | Nitrite (paerophilum) [extracellular (paerophilum)] <=> Nitrite (pool) [common pool] | several | - | - | -
e-Biomass (cytop) => e-Biomass (extr) (paerophilum) | e-Biomass (paerophilum) [cytoplasmic (paerophilum)] => e-Biomass (paerophilum) [extracellular (paerophilum)] | several | - | - | -
Drain to e-Biomass (paerophilum) | e-Biomass (paerophilum) [extracellular (paerophilum)] <=> e-Biomass (pool) [common pool] | several | - | - | -
Drain to e-Biomass_e-Biomass (sazorense) | e-Biomass (sazorense) [extracellular (sazorense)] <=> e-Biomass (pool) [common pool] | several | - | - | -
Drain to Biomass (sazorense) | e-Biomass (sazorense) [extracellular (sazorense)] <=> e-Biomass (pool) [common pool] | several | - | - | -
Drain to D-Glucose (paerophilum) | D-Glucose (paerophilum) [extracellular (paerophilum)] <=> D-Glucose (pool) [common pool] | several | - | - | -
Drain to Cyanide ion (paerophilum) | Cyanide ion (paerophilum) [extracellular (paerophilum)] <=> Cyanide ion (pool) [common pool] | several | - | - | -
1.0 ATP (cytop) + 1.0 Butanoic acid (extr) + 1.0 CoA (cytop) => 1.0 Diphosphate (cytop) + 1.0 Butanoyl-CoA (cytop) + 1.0 AMP (cytop) (paerophilum) | CoA (paerophilum) [cytoplasmic (paerophilum)] + Butanoic acid (paerophilum) [extracellular (paerophilum)] + ATP (paerophilum) [cytoplasmic (paerophilum)] => Diphosphate (paerophilum) [cytoplasmic (paerophilum)] + AMP (paerophilum) [cytoplasmic (paerophilum)] + Butanoyl-CoA (paerophilum) [cytoplasmic (paerophilum)] | several | - | - | -
1.0 H2O (cytop) + 1.0 ATP (cytop) + 1.0 D-Glucose (extr) => 1.0 D-Glucose (cytop) + 1.0 ADP (cytop) + 1.0 Orthophosphate (cytop) (paerophilum) | ATP (paerophilum) [cytoplasmic (paerophilum)] + D-Glucose (paerophilum) [extracellular (paerophilum)] + H2O (paerophilum) [cytoplasmic (paerophilum)] => D-Glucose (paerophilum) [cytoplasmic (paerophilum)] + ADP (paerophilum) [cytoplasmic (paerophilum)] + Orthophosphate (paerophilum) [cytoplasmic (paerophilum)] | several | - | - | -
Orthophosphate (cytop) + ADP (cytop) + 6 H+ (pmf_) <=> ATP (cytop) + H2O (cytop) + 6 H+ (cytop) (paerophilum) | ADP (paerophilum) [cytoplasmic (paerophilum)] + Orthophosphate (paerophilum) [cytoplasmic (paerophilum)] + 6 H+ (paerophilum) [PMF (paerophilum)] <=> ATP (paerophilum) [cytoplasmic (paerophilum)] + H2O (paerophilum) [cytoplasmic (paerophilum)] + 6 H+ (paerophilum) [cytoplasmic (paerophilum)] | several | - | - | -
Thiosulfate (cytop) + 5 H+ (cytop) + 4 Ferrocytochrome c (cytop) => 2 H+ (pmf_) + Sulfite (cytop) + 4 Ferricytochrome c (cytop) + Hydrogen sulfide (cytop) (paerophilum) | 4 Ferrocytochrome c (paerophilum) [cytoplasmic (paerophilum)] + Thiosulfate (paerophilum) [cytoplasmic (paerophilum)] + 5 H+ (paerophilum) [cytoplasmic (paerophilum)] => 4 Ferricytochrome c (paerophilum) [cytoplasmic (paerophilum)] + Sulfite (paerophilum) [cytoplasmic (paerophilum)] + 2 H+ (paerophilum) [PMF (paerophilum)] + Hydrogen sulfide (paerophilum) [cytoplasmic (paerophilum)] | several | - | - | -
4 H+ (cytop) + Ubiquinol (cytop) + 2 Ferricytochrome c (cytop) => 6 H+ (pmf_) + Ubiquinone (cytop) + 2 Ferrocytochrome c (cytop) (paerophilum) | Ubiquinol (paerophilum) [cytoplasmic (paerophilum)] + 2 Ferricytochrome c (paerophilum) [cytoplasmic (paerophilum)] + 4 H+ (paerophilum) [cytoplasmic (paerophilum)] => 2 Ferrocytochrome c (paerophilum) [cytoplasmic (paerophilum)] + 6 H+ (paerophilum) [PMF (paerophilum)] + Ubiquinone (paerophilum) [cytoplasmic (paerophilum)] | several | - | - | -
2 H+ (cytop) + 2 Ferrocytochrome c (cytop) + Hydrogen (cytop) => 4 H+ (pmf_) + 2 Ferricytochrome c (cytop) (paerophilum) | 2 Ferrocytochrome c (paerophilum) [cytoplasmic (paerophilum)] + 2 H+ (paerophilum) [cytoplasmic (paerophilum)] + Hydrogen (paerophilum) [cytoplasmic (paerophilum)] => 2 Ferricytochrome c (paerophilum) [cytoplasmic (paerophilum)] + 4 H+ (paerophilum) [PMF (paerophilum)] | several | - | - | -